Cardiolipin Biosynthesis CL(18:1(9Z)/14:0/18:0/18:1(9Z)) (SMP0291331)

Organism: Mus musculus
Category: Metabolite Pathway / Metabolic

Summary:
Cardiolipin (CL) is an important component of the inner mitochondrial membrane where it constitutes about 20% of the total lipid composition. It is essential for the optimal function of numerous enzymes that are involved in mitochondrial energy metabolism (Wikipedia). Cardiolipin biosynthesis occurs mainly in the mitochondria, but there also exists an alternative synthesis route for CDP-diacylglycerol that takes place in the endoplasmic reticulum. This second route may supplement this pathway. All membrane-localized enzymes are coloured dark green in the image. First, dihydroxyacetone phosphate (or glycerone phosphate) from glycolysis is used by the cytosolic enzyme glycerol-3-phosphate dehydrogenase [NAD(+)] to synthesize sn-glycerol 3-phosphate. Second, the mitochondrial outer membrane enzyme glycerol-3-phosphate acyltransferase esterifies an acyl-group to the sn-1 position of sn-glycerol 3-phosphate to form 1-acyl-sn-glycerol 3-phosphate (lysophosphatidic acid or LPA). Third, the enzyme 1-acyl-sn-glycerol-3-phosphate acyltransferase converts LPA into phosphatidic acid (PA or 1,2-diacyl-sn-glycerol 3-phosphate) by esterifying an acyl-group to the sn-2 position of the glycerol backbone. PA is then transferred to the inner mitochondrial membrane to continue cardiolipin synthesis. Fourth, magnesium-dependent phosphatidate cytidylyltransferase catalyzes the conversion of PA into CDP-diacylglycerol. Fifth, CDP-diacylglycerol--glycerol-3-phosphate 3-phosphatidyltransferase synthesizes phosphatidylglycerophosphate (PGP). Sixth, phosphatidylglycerophosphatase and protein-tyrosine phosphatase dephosphorylates PGP to form phosphatidylglycerol (PG). Last, cardiolipin synthase catalyzes the synthesis of cardiolipin by transferring a phosphatidyl group from a second CDP-diacylglycerol to PG. It requires a divalent metal cation cofactor.

Reactions among these elements:
1. Dihydroxyacetone phosphate + NADH => Glycerol 3-phosphate + NAD; enzyme: Glycerol-3-phosphate dehydrogenase [NAD(+)], cytoplasmic (Gpd1)
2. Oleoyl-CoA + Glycerol 3-phosphate => Coenzyme A + LysoPA(18:1(9Z)/0:0); enzyme: Glycerol-3-phosphate acyltransferase (Gpam), glycerol-3-phosphate acyltransferase

Proteins:
Glycerol-3-phosphate dehydrogenase [NAD(+)], cytoplasmic (Gpd1, P13707); Glycerol-3-phosphate dehydrogenase [NAD(+)], cytoplasmic (Gpd1, Q5DTS5); 1-Acyl-sn-glycerol-3-phosphate acyltransferase epsilon (Agpat5, Q9D1E8); 1-acyl-sn-glycerol-3-phosphate acyltransferase epsilon (Agpat5, Q8CGN6); Phosphatidate cytidylyltransferase 2 (Cds2, Q99L43); Phosphatidate cytidylyltransferase 2 (Cds2, Q6NSU1); CDP-diacylglycerol--glycerol-3-phosphate 3-phosphatidyltransferase, mitochondrial (Pgs1, Q8BHF7); CDP-diacylglycerol--glycerol-3-phosphate 3-phosphatidyltransferase, mitochondrial (Pgs1, Q8R4R7); Phosphatidylglycerophosphatase and protein-tyrosine phosphatase 1 (Ptpmt1, Q66GT5); Phosphatidylglycerophosphatase and protein-tyrosine phosphatase 1 (Ptpmt1, Q9D622); Glycerol-3-phosphate acyltransferase; Cardiolipin synthase

Genes in the diagram:
Gpam, Crls1

Metabolites:
CDP-DG(18:0/18:1(9Z)); CDP-DG(18:1(9Z)/14:0); Coenzyme A; Cytidine monophosphate; Cytidine triphosphate; Dihydroxyacetone phosphate; Glycerol 3-phosphate; Hydrogen Ion; LysoPA(18:1(9Z)/0:0); NAD; NADH; Oleoyl-CoA; PA(18:1(9Z)/14:0); PG(16:0/16:0); PGP(18:1(9Z)/14:0); Phosphate; Pyrophosphate; Tetradecanoyl-CoA ; Water

References:
PMID 3027100, PMID 3755721, PMID 3015943, PMID 1721057, PMID 16682971, PMID 16141072